KBase model GCF_000184435.1: Glycerophospholipid metabolism
Organism: Mycolicibacterium gilvum Spyr1
98 reactions and 19 genes.
The model file names no subsystems; reactions are grouped by the subsystem or pathway that their identifiers have in BiGG, VMH, KEGG or MetaCyc, so a group may be only a fragment of its pathway.

1. Lysophospholipase L1 (2-acylglycerophosphoethanolamine, n-C16:1) (periplasm), EC 3.1.1.5
   H2O + 1-Acyl-sn-glycero-3-phosphoethanolamine hexadec-9-enoyl <=> H+ + Glycerophosphoethanolamine + hexadecenoate  (cytosol)
   Genes: MSPYR1_RS16725 and MSPYR1_RS21475

2. Lysophospholipase L2 (2-acylglycerophosphoethanolamine, n-C12:0), EC 3.1.1.5
   H2O + 2-Acyl-sn-glycero-3-phosphoethanolamine dodecanoyl <=> H+ + Glycerophosphoethanolamine + ddca  (cytosol)
   Genes: MSPYR1_RS16725 and MSPYR1_RS21475

3. Lysophospholipase L1 (2-acylglycerophosphoethanolamine, n-C18:1) (periplasm), EC 3.1.1.5
   H2O + L-2-Lysophosphatidylethanolamine <=> H+ + Glycerophosphoethanolamine + octadecenoate  (cytosol)
   Genes: MSPYR1_RS16725 and MSPYR1_RS21475

4. Lysophospholipase L2 (2-acylglycerophosphoethanolamine, n-C16:0), EC 3.1.1.5
   H2O + 2-Acyl-sn-glycero-3-phosphoethanolamine (n-C16:0) <=> H+ + Palmitate + Glycerophosphoethanolamine  (cytosol)
   Genes: MSPYR1_RS16725 and MSPYR1_RS21475

5. Lysophospholipase L1 (2-acylglycerophosphotidate, n-C16:0) (periplasm), EC 3.1.1.5
   H2O + 1-hexadecanoyl-sn-glycerol 3-phosphate <=> 2 H+ + Glycerol-3-phosphate + Palmitate  (cytosol)
   Genes: MSPYR1_RS16725 and MSPYR1_RS21475

6. Lysophospholipase L2 (2-acylglycerophosphotidate, n-C12:0), EC 3.1.1.5
   H2O + 2-dodecanoyl-sn-glycerol 3-phosphate <=> 2 H+ + Glycerol-3-phosphate + ddca  (cytosol)
   Genes: MSPYR1_RS16725 and MSPYR1_RS21475

7. Lysophospholipase L1 (2-acylglycerophosphotidate, n-C12:0) (periplasm), EC 3.1.1.5
   H2O + 1-dodecanoyl-sn-glycerol 3-phosphate <=> H+ + Glycerol-3-phosphate + ddca  (cytosol)
   Genes: MSPYR1_RS16725 and MSPYR1_RS21475

8. Lysophospholipase L2 (2-acylglycerophosphotidate, n-C18:1), EC 3.1.1.5
   H2O + 2-octadec-11-enoyl-sn-glycerol 3-phosphate <=> 2 H+ + Glycerol-3-phosphate + octadecenoate  (cytosol)
   Genes: MSPYR1_RS16725 and MSPYR1_RS21475

9. Lysophospholipase L1 (2-acylglycerophosphotidate, n-C18:1) (periplasm), EC 3.1.1.5
   H2O + 1-octadec-11-enoyl-sn-glycerol 3-phosphate <=> 2 H+ + Glycerol-3-phosphate + octadecenoate  (cytosol)
   Genes: MSPYR1_RS16725 and MSPYR1_RS21475

10. sn-Glycerol-3-phosphate:NADP+ 2-oxidoreductase, EC 1.1.1.94
   NADP + Glycerol-3-phosphate <=> NADPH + H+ + Glycerone-phosphate  (cytosol)
   Genes: MSPYR1_RS17545 and MSPYR1_RS03965
   KEGG R00844

11. sn-Glycerol-3-phosphate:NAD+ 2-oxidoreductase, EC 1.1.1.8, 1.1.1.94
   NAD + Glycerol-3-phosphate <=> NADH + H+ + Glycerone-phosphate  (cytosol)
   Genes: MSPYR1_RS17545 and MSPYR1_RS03965
   KEGG R00842

12. glycerol-3-phosphate acyltransferase (C18:0), EC 2.3.1.15
   H+ + Glycerol-3-phosphate + Octadecanoyl-ACP => ACP + 1-octadecanoyl-sn-glycerol 3-phosphate  (cytosol)
   Genes: MSPYR1_RS09800

13. Lysophospholipase L1 (2-acylglycerophosphotidate, n-C18:0) (periplasm), EC 3.1.1.5
   H2O + 1-octadecanoyl-sn-glycerol 3-phosphate <=> H+ + Glycerol-3-phosphate + ocdca  (cytosol)
   Genes: MSPYR1_RS16725 and MSPYR1_RS21475

14. Phosphatidylglycerol synthase (n-C16:0), EC 2.7.8.5
   Glycerol-3-phosphate + CDP-1,2-dihexadecanoylglycerol <=> CMP + Phosphatidylglycerophosphate dihexadecanoyl  (cytosol)
   Genes: MSPYR1_RS15650 and MSPYR1_RS13475 and MSPYR1_RS16405

15. phosphatidylglycerol phosphate phosphatase (n-C16:0), EC 3.1.3.27
   H2O + Phosphatidylglycerophosphate dihexadecanoyl => Phosphate + H+ + Phosphatidylglycerol dihexadecanoyl  (cytosol)
   Genes: MSPYR1_RS23750

16. Phosphatidylglycerol synthase (n-C18:1), EC 2.7.8.5
   Glycerol-3-phosphate + CDP-1,2-dioctadec-11-enoylglycerol <=> CMP + Phosphatidylglycerophosphate dioctadec-11-enoyl  (cytosol)
   Genes: MSPYR1_RS15650 and MSPYR1_RS13475 and MSPYR1_RS16405

17. phosphatidylglycerol phosphate phosphatase (n-C18:1), EC 3.1.3.27
   H2O + Phosphatidylglycerophosphate dioctadec-11-enoyl => Phosphate + H+ + Phosphatidylglycerol dioctadec-11-enoyl  (cytosol)
   Genes: MSPYR1_RS23750

18. Lysophospholipase L2 (2-acylglycerophosphotidate, n-C18:0), EC 3.1.1.5
   H2O + 2-octadecanoyl-sn-glycerol 3-phosphate <=> 2 H+ + Glycerol-3-phosphate + ocdca  (cytosol)
   Genes: MSPYR1_RS16725 and MSPYR1_RS21475

19. Lysophospholipase L2 (2-acylglycerophosphotidate, n-C16:1), EC 3.1.1.5
   H2O + 2-hexadec-9-enoyl-sn-glycerol 3-phosphate <=> 2 H+ + Glycerol-3-phosphate + hexadecenoate  (cytosol)
   Genes: MSPYR1_RS16725 and MSPYR1_RS21475

20. glycerol-3-phosphate acyltransferase (C12:0), EC 2.3.1.15
   Glycerol-3-phosphate + Dodecanoyl-ACP => ACP + 1-dodecanoyl-sn-glycerol 3-phosphate  (cytosol)
   Genes: MSPYR1_RS09800

21. 1-tetradecanoyl-sn-glycerol 3-phosphate O-acyltransferase (n-C12:0), EC 2.3.1.51
   H+ + Dodecanoyl-ACP + 1-dodecanoyl-sn-glycerol 3-phosphate => ACP + 1,2-didodecanoyl-sn-glycerol 3-phosphate  (cytosol)
   Genes: MSPYR1_RS11325 and MSPYR1_RS24735 and MSPYR1_RS12855 and MSPYR1_RS17735 and MSPYR1_RS09795 and MSPYR1_RS24740

22. CDP-diacylglycerol synthetase (n-C12:0), EC 2.7.7.41
   CTP + 1,2-didodecanoyl-sn-glycerol 3-phosphate <=> PPi + H+ + CDP-1,2-didodecanoylglycerol  (cytosol)
   Genes: MSPYR1_RS17060

23. Phosphatidylserine syntase (n-C12:0), EC 2.7.8.8
   L-Serine + CDP-1,2-didodecanoylglycerol => CMP + 2 H+ + phosphatidylserine didodecanoyl  (cytosol)
   Genes: MSPYR1_RS03050

24. Phosphatidylserine decarboxylase (n-C12:0), EC 4.1.1.65
   2 H+ + phosphatidylserine didodecanoyl <=> CO2 + phosphatidylethanolamine didodecanoyl  (cytosol)
   Genes: MSPYR1_RS03055

25. Phosphatidylglycerol synthase (n-C12:0), EC 2.7.8.5
   Glycerol-3-phosphate + CDP-1,2-didodecanoylglycerol <=> CMP + Phosphatidylglycerophosphate didodecanoyl  (cytosol)
   Genes: MSPYR1_RS15650 and MSPYR1_RS13475 and MSPYR1_RS16405

26. phosphatidylglycerol phosphate phosphatase (n-C14:0), EC 3.1.3.27
   H2O + Phosphatidylglycerophosphate didodecanoyl => Phosphate + H+ + Phosphatidylglycerol didodecanoyl  (cytosol)
   Genes: MSPYR1_RS23750

27. Phosphatidylglycerol synthase (n-C18:0), EC 2.7.8.5
   Glycerol-3-phosphate + CDP-1,2-dioctadecanoylglycerol <=> CMP + Phosphatidylglycerophosphate dioctadecanoyl  (cytosol)
   Genes: MSPYR1_RS15650 and MSPYR1_RS13475 and MSPYR1_RS16405

28. phosphatidylglycerol phosphate phosphatase (n-C18:0), EC 3.1.3.27
   H2O + Phosphatidylglycerophosphate dioctadecanoyl => Phosphate + H+ + Phosphatidylglycerol dioctadecanoyl  (cytosol)
   Genes: MSPYR1_RS23750

29. Lysophospholipase L2 (2-acylglycerophosphotidate, n-C16:0), EC 3.1.1.5
   H2O + 2-hexadecanoyl-sn-glycerol 3-phosphate <=> 2 H+ + Glycerol-3-phosphate + Palmitate  (cytosol)
   Genes: MSPYR1_RS16725 and MSPYR1_RS21475

30. glycerol-3-phosphate acyltransferase (C14:0), EC 2.3.1.15
   Glycerol-3-phosphate + Myristoyl-ACP => ACP + 1-tetradecanoyl-sn-glycerol 3-phosphate  (cytosol)
   Genes: MSPYR1_RS09800

31. 1-tetradecanoyl-sn-glycerol 3-phosphate O-acyltransferase (n-C14:0), EC 2.3.1.51
   H+ + Myristoyl-ACP + 1-tetradecanoyl-sn-glycerol 3-phosphate => ACP + 1,2-ditetradecanoyl-sn-glycerol 3-phosphate  (cytosol)
   Genes: MSPYR1_RS11325 and MSPYR1_RS24735 and MSPYR1_RS12855 and MSPYR1_RS09795 and MSPYR1_RS17735 and MSPYR1_RS24740

32. CDP-diacylglycerol synthetase (n-C14:0), EC 2.7.7.41
   CTP + 1,2-ditetradecanoyl-sn-glycerol 3-phosphate <=> PPi + H+ + CDP-1,2-ditetradecanoylglycerol  (cytosol)
   Genes: MSPYR1_RS17060

33. Phosphatidylserine syntase (n-C14:0), EC 2.7.8.8
   L-Serine + CDP-1,2-ditetradecanoylglycerol => CMP + 2 H+ + phosphatidylserine ditetradecanoyl  (cytosol)
   Genes: MSPYR1_RS03050

34. Phosphatidylserine decarboxylase (n-C14:0), EC 4.1.1.65
   2 H+ + phosphatidylserine ditetradecanoyl <=> CO2 + phosphatidylethanolamine ditetradecanoyl  (cytosol)
   Genes: MSPYR1_RS03055

35. Phosphatidylglycerol synthase (n-C14:0), EC 2.7.8.5
   Glycerol-3-phosphate + CDP-1,2-ditetradecanoylglycerol <=> CMP + Phosphatidylglycerophosphate ditetradecanoyl  (cytosol)
   Genes: MSPYR1_RS15650 and MSPYR1_RS13475 and MSPYR1_RS16405

36. phosphatidylglycerol phosphate phosphatase (n-C14:0), EC 3.1.3.27
   H2O + Phosphatidylglycerophosphate ditetradecanoyl => Phosphate + H+ + Phosphatidylglycerol ditetradecanoyl  (cytosol)
   Genes: MSPYR1_RS23750

37. Lysophospholipase L1 (2-acylglycerophosphotidate, n-C14:0) (periplasm), EC 3.1.1.5
   H2O + 1-tetradecanoyl-sn-glycerol 3-phosphate <=> H+ + Glycerol-3-phosphate + Myristic acid  (cytosol)
   Genes: MSPYR1_RS16725 and MSPYR1_RS21475

38. glycerol-3-phosphate acyltransferase (C18:1), EC 2.3.1.15
   2 H+ + Glycerol-3-phosphate + Octadecenoyl-ACP => ACP + 1-octadec-11-enoyl-sn-glycerol 3-phosphate  (cytosol)
   Genes: MSPYR1_RS09800

39. 1-octadec-7-enoyl-sn-glycerol 3-phosphate O-acyltransferase (n-C18:1), EC 2.3.1.51
   H+ + Octadecenoyl-ACP + 1-octadec-11-enoyl-sn-glycerol 3-phosphate => ACP + 1,2-dioctadec-11-enoyl-sn-glycerol 3-phosphate  (cytosol)
   Genes: MSPYR1_RS11325 and MSPYR1_RS24735 and MSPYR1_RS12855 and MSPYR1_RS09795 and MSPYR1_RS17735 and MSPYR1_RS24740

40. CDP-diacylglycerol synthetase (n-C18:1), EC 2.7.7.41
   CTP + 1,2-dioctadec-11-enoyl-sn-glycerol 3-phosphate <=> PPi + H+ + CDP-1,2-dioctadec-11-enoylglycerol  (cytosol)
   Genes: MSPYR1_RS17060

41. Phosphatidylserine syntase (n-C18:1), EC 2.7.8.8
   L-Serine + CDP-1,2-dioctadec-11-enoylglycerol => CMP + 2 H+ + phosphatidylserine dioctadec-11-enoyl  (cytosol)
   Genes: MSPYR1_RS03050

42. Phosphatidylserine decarboxylase (n-C18:1), EC 4.1.1.65
   2 H+ + phosphatidylserine dioctadec-11-enoyl <=> CO2 + phosphatidylethanolamine dioctadec-11-enoyl  (cytosol)
   Genes: MSPYR1_RS03055

43. Phosphatidylglycerol synthase (n-C14:1), EC 2.7.8.5
   Glycerol-3-phosphate + CDP-1,2-ditetradec-7-enoylglycerol <=> CMP + Phosphatidylglycerophosphate ditetradec-7-enoyl  (cytosol)
   Genes: MSPYR1_RS15650 and MSPYR1_RS13475 and MSPYR1_RS16405

44. phosphatidylglycerol phosphate phosphatase (n-C14:1), EC 3.1.3.27
   H2O + Phosphatidylglycerophosphate ditetradec-7-enoyl => Phosphate + H+ + Phosphatidylglycerol ditetradec-7-enoyl  (cytosol)
   Genes: MSPYR1_RS23750

45. Lysophospholipase L2 (2-acylglycerophosphotidate, n-C14:0), EC 3.1.1.5
   H2O + 2-tetradecanoyl-sn-glycerol 3-phosphate <=> 2 H+ + Glycerol-3-phosphate + Myristic acid  (cytosol)
   Genes: MSPYR1_RS16725 and MSPYR1_RS21475

46. glycerol-3-phosphate acyltransferase (C14:1), EC 2.3.1.15
   2 H+ + Glycerol-3-phosphate + Tetradecenoyl-ACP => ACP + 1-tetradec-7-enoyl-sn-glycerol 3-phosphate  (cytosol)
   Genes: MSPYR1_RS09800

47. Lysophospholipase L1 (2-acylglycerophosphotidate, n-C14:1) (periplasm), EC 3.1.1.5
   H2O + 1-tetradec-7-enoyl-sn-glycerol 3-phosphate => 2 H+ + Glycerol-3-phosphate + tetradecenoate  (cytosol)
   Genes: MSPYR1_RS16725 and MSPYR1_RS21475

48. glycerol-3-phosphate acyltransferase (C16:1), EC 2.3.1.15
   2 H+ + Glycerol-3-phosphate + Hexadecenoyl-ACP => ACP + 1-hexadec-9-enoyl-sn-glycerol 3-phosphate  (cytosol)
   Genes: MSPYR1_RS09800

49. 1-hexadec-7-enoyl-sn-glycerol 3-phosphate O-acyltransferase (n-C16:1), EC 2.3.1.51
   H+ + Hexadecenoyl-ACP + 1-hexadec-9-enoyl-sn-glycerol 3-phosphate => ACP + 1,2-dihexadec-9-enoyl-sn-glycerol 3-phosphate  (cytosol)
   Genes: MSPYR1_RS11325 and MSPYR1_RS24735 and MSPYR1_RS12855 and MSPYR1_RS09795 and MSPYR1_RS17735 and MSPYR1_RS24740

50. CDP-diacylglycerol synthetase (n-C16:1), EC 2.7.7.41
   CTP + 1,2-dihexadec-9-enoyl-sn-glycerol 3-phosphate <=> PPi + H+ + CDP-1,2-dihexadec-9-enoylglycerol  (cytosol)
   Genes: MSPYR1_RS17060

51. Phosphatidylserine syntase (n-C16:1), EC 2.7.8.8
   L-Serine + CDP-1,2-dihexadec-9-enoylglycerol => CMP + 2 H+ + phosphatidylserine dihexadec-9-enoyl  (cytosol)
   Genes: MSPYR1_RS03050

52. Phosphatidylserine decarboxylase (n-C16:1), EC 4.1.1.65
   2 H+ + phosphatidylserine dihexadec-9-enoyl <=> CO2 + phosphatidylethanolamine dihexadec-9enoyl  (cytosol)
   Genes: MSPYR1_RS03055

53. Phosphatidylglycerol synthase (n-C16:1), EC 2.7.8.5
   Glycerol-3-phosphate + CDP-1,2-dihexadec-9-enoylglycerol <=> CMP + Phosphatidylglycerophosphate dihexadec-9-enoyl  (cytosol)
   Genes: MSPYR1_RS15650 and MSPYR1_RS13475 and MSPYR1_RS16405

54. phosphatidylglycerol phosphate phosphatase (n-C16:1), EC 3.1.3.27
   H2O + Phosphatidylglycerophosphate dihexadec-9-enoyl => Phosphate + H+ + Phosphatidylglycerol dihexadec-9-enoyl  (cytosol)
   Genes: MSPYR1_RS23750

55. Lysophospholipase L1 (2-acylglycerophosphotidate, n-C16:1) (periplasm), EC 3.1.1.5
   H2O + 1-hexadec-9-enoyl-sn-glycerol 3-phosphate <=> 2 H+ + Glycerol-3-phosphate + hexadecenoate  (cytosol)
   Genes: MSPYR1_RS16725 and MSPYR1_RS21475

56. glycerol-3-phosphate acyltransferase (C16:0), EC 2.3.1.15
   2 H+ + Glycerol-3-phosphate + Palmitoyl-ACP => ACP + 1-hexadecanoyl-sn-glycerol 3-phosphate  (cytosol)
   Genes: MSPYR1_RS09800

57. 1-hexadecanoyl-sn-glycerol 3-phosphate O-acyltransferase (n-C16:0), EC 2.3.1.51
   H+ + Palmitoyl-ACP + 1-hexadecanoyl-sn-glycerol 3-phosphate => ACP + 1,2-dihexadecanoyl-sn-glycerol 3-phosphate  (cytosol)
   Genes: MSPYR1_RS11325 and MSPYR1_RS24735 and MSPYR1_RS12855 and MSPYR1_RS09795 and MSPYR1_RS17735 and MSPYR1_RS24740

58. CDP-diacylglycerol synthetase (n-C16:0), EC 2.7.7.41
   CTP + 1,2-dihexadecanoyl-sn-glycerol 3-phosphate <=> PPi + H+ + CDP-1,2-dihexadecanoylglycerol  (cytosol)
   Genes: MSPYR1_RS17060

59. Phosphatidylserine syntase (n-C16:0), EC 2.7.8.8
   L-Serine + CDP-1,2-dihexadecanoylglycerol => CMP + 2 H+ + phosphatidylserine dihexadecanoyl  (cytosol)
   Genes: MSPYR1_RS03050

60. Phosphatidylserine decarboxylase (n-C16:0), EC 4.1.1.65
   2 H+ + phosphatidylserine dihexadecanoyl <=> CO2 + phosphatidylethanolamine dihexadecanoyl  (cytosol)
   Genes: MSPYR1_RS03055

61. CTP:sn-glycerol-3-phosphate cytidylyltransferase, EC 2.7.7.39
   CTP + Glycerol-3-phosphate => PPi + CDPglycerol  (cytosol)
   KEGG R00856

62. Lysophospholipase L1 (2-acylglycerophosphoglycerol, n-C16:1) (periplasm), EC 3.1.1.5
   H2O + 1-Acyl-sn-glycero-3-phosphoglycerol hexadec-9-enoyl <=> H+ + Glycerophosphoglycerol + hexadecenoate  (cytosol)
   Genes: MSPYR1_RS16725 and MSPYR1_RS21475

63. Glycerophosphodiester phosphodiesterase (Glycerophosphoglycerol), EC 3.1.4.46
   H2O + Glycerophosphoglycerol => H+ + Glycerol-3-phosphate + Glycerol  (cytosol)
   Genes: MSPYR1_RS24805

64. Lysophospholipase L2 (2-acylglycerophosphoglycerol, n-C12:0), EC 3.1.1.5
   H2O + 2-Acyl-sn-glycero-3-phosphoglycerol dodecanoyl <=> H+ + ddca + Glycerophosphoglycerol  (cytosol)
   Genes: MSPYR1_RS16725 and MSPYR1_RS21475

65. Lysophospholipase L1 (2-acylglycerophosphoethanolamine, n-C12:0) (periplasm), EC 3.1.1.5
   H2O + 1-Acyl-sn-glycero-3-phosphoethanolamine dodecanoyl <=> H+ + Glycerophosphoethanolamine + ddca  (cytosol)
   Genes: MSPYR1_RS16725 and MSPYR1_RS21475

66. Lysophospholipase L2 (2-acylglycerophosphoethanolamine, n-C18:1), EC 3.1.1.5
   H2O + 2-Acyl-sn-glycero-3-phosphoethanolamine octadec-11-enoyl <=> H+ + Glycerophosphoethanolamine + octadecenoate  (cytosol)
   Genes: MSPYR1_RS16725 and MSPYR1_RS21475

67. Lysophospholipase L2 (2-acylglycerophosphoethanolamine, n-C14:0), EC 3.1.1.5
   H2O + 2-Acyl-sn-glycero-3-phosphoethanolamine tetradecanoyl <=> H+ + Glycerophosphoethanolamine + Myristic acid  (cytosol)
   Genes: MSPYR1_RS16725 and MSPYR1_RS21475

68. Lysophospholipase L2 (2-acylglycerophosphoethanolamine, n-C18:0), EC 3.1.1.5
   H2O + 2-Acyl-sn-glycero-3-phosphoethanolamine (n-C18:0) <=> H+ + Glycerophosphoethanolamine + ocdca  (cytosol)
   Genes: MSPYR1_RS16725 and MSPYR1_RS21475

69. Lysophospholipase L1 (2-acylglycerophosphoethanolamine, n-C14:0) (periplasm), EC 3.1.1.5
   H2O + 1-Acyl-sn-glycero-3-phosphoethanolamine tetradecanoyl <=> H+ + Glycerophosphoethanolamine + Myristic acid  (cytosol)
   Genes: MSPYR1_RS16725 and MSPYR1_RS21475

70. sn-Glycero-3-phosphoethanolamine glycerophosphohydrolase, EC 3.1.4.2, 3.1.4.46
   H2O + Glycerophosphoethanolamine => H+ + Glycerol-3-phosphate + Aminoethanol  (cytosol)
   Genes: MSPYR1_RS24805
   KEGG R01470

71. Lysophospholipase L1 (2-acylglycerophosphoethanolamine, n-C16:0) (periplasm), EC 3.1.1.5
   H2O + 1-Acyl-sn-glycero-3-phosphoethanolamine hexadecanoyl <=> H+ + Palmitate + Glycerophosphoethanolamine  (cytosol)
   Genes: MSPYR1_RS16725 and MSPYR1_RS21475

72. Lysophospholipase L1 (2-acylglycerophosphoglycerol, n-C16:0) (periplasm), EC 3.1.1.5
   H2O + 1-Acyl-sn-glycero-3-phosphoglycerol hexadecanoyl <=> H+ + Palmitate + Glycerophosphoglycerol  (cytosol)
   Genes: MSPYR1_RS16725 and MSPYR1_RS21475

73. Lysophospholipase L2 (2-acylglycerophosphoglycerol, n-C16:0), EC 3.1.1.5
   H2O + 2-Acyl-sn-glycero-3-phosphoglycerol hexadecanoyl <=> H+ + Palmitate + Glycerophosphoglycerol  (cytosol)
   Genes: MSPYR1_RS16725 and MSPYR1_RS21475

74. Lysophospholipase L1 (2-acylglycerophosphoglycerol, n-C18:0) (periplasm), EC 3.1.1.5
   H2O + 1-Acyl-sn-glycero-3-phosphoglycerol octadecanoyl <=> H+ + ocdca + Glycerophosphoglycerol  (cytosol)
   Genes: MSPYR1_RS16725 and MSPYR1_RS21475

75. Lysophospholipase L2 (2-acylglycerophosphoglycerol, n-C18:0), EC 3.1.1.5
   H2O + 2-Acyl-sn-glycero-3-phosphoglycerol octadecanoyl <=> H+ + ocdca + Glycerophosphoglycerol  (cytosol)
   Genes: MSPYR1_RS16725 and MSPYR1_RS21475

76. Lysophospholipase L1 (2-acylglycerophosphoglycerol, n-C14:1) (periplasm), EC 3.1.1.5
   H2O + 1-Acyl-sn-glycero-3-phosphoglycerol tetradec-7-enoyl <=> H+ + Glycerophosphoglycerol + tetradecenoate  (cytosol)
   Genes: MSPYR1_RS16725 and MSPYR1_RS21475

77. Lysophospholipase L2 (2-acylglycerophosphoglycerol, n-C14:0), EC 3.1.1.5
   H2O + 2-Acyl-sn-glycero-3-phosphoglycerol tetradecanoyl <=> H+ + Glycerophosphoglycerol + Myristic acid  (cytosol)
   Genes: MSPYR1_RS16725 and MSPYR1_RS21475

78. Lysophospholipase L2 (2-acylglycerophosphoglycerol, n-C18:1), EC 3.1.1.5
   H2O + 2-Acyl-sn-glycero-3-phosphoglycerol octadec-11-enoyl <=> H+ + Glycerophosphoglycerol + octadecenoate  (cytosol)
   Genes: MSPYR1_RS16725 and MSPYR1_RS21475

79. Lysophospholipase L1 (2-acylglycerophosphoglycerol, n-C12:0) (periplasm), EC 3.1.1.5
   H2O + 1-Acyl-sn-glycero-3-phosphoglycerol dodecanoyl <=> H+ + ddca + Glycerophosphoglycerol  (cytosol)
   Genes: MSPYR1_RS16725 and MSPYR1_RS21475

80. Lysophospholipase L1 (2-acylglycerophosphoglycerol, n-C14:0) (periplasm), EC 3.1.1.5
   H2O + 1-Acyl-sn-glycero-3-phosphoglycerol tetradecanoyl <=> H+ + Glycerophosphoglycerol + Myristic acid  (cytosol)
   Genes: MSPYR1_RS16725 and MSPYR1_RS21475

81. Lysophospholipase L1 (2-acylglycerophosphoglycerol, n-C18:1) (periplasm), EC 3.1.1.5
   H2O + 1-Acyl-sn-glycero-3-phosphoglycerol octadec-11-enoyl <=> H+ + Glycerophosphoglycerol + octadecenoate  (cytosol)
   Genes: MSPYR1_RS16725 and MSPYR1_RS21475

82. Lysophospholipase L2 (2-acylglycerophosphoglycerol, n-C16:1), EC 3.1.1.5
   H2O + 2-Acyl-sn-glycero-3-phosphoglycerol hexadec-9-enoyl <=> H+ + Glycerophosphoglycerol + hexadecenoate  (cytosol)
   Genes: MSPYR1_RS16725 and MSPYR1_RS21475

83. Lysophospholipase L2 (2-acylglycerophosphoethanolamine, n-C16:1), EC 3.1.1.5
   H2O + 2-Acyl-sn-glycero-3-phosphoethanolamine hexadec-9-enoyl <=> H+ + Glycerophosphoethanolamine + hexadecenoate  (cytosol)
   Genes: MSPYR1_RS16725 and MSPYR1_RS21475

84. Lysophospholipase L1 (2-acylglycerophosphoethanolamine, n-C14:1) (periplasm), EC 3.1.1.5
   H2O + 1-Acyl-sn-glycero-3-phosphoethanolamine tetradec-7-enoyl <=> H+ + Glycerophosphoethanolamine + tetradecenoate  (cytosol)
   Genes: MSPYR1_RS16725 and MSPYR1_RS21475

85. 1-tetradec-7-enoyl-sn-glycerol 3-phosphate O-acyltransferase (n-C14:1), EC 2.3.1.51
   H+ + Tetradecenoyl-ACP + 1-tetradec-7-enoyl-sn-glycerol 3-phosphate => ACP + 1,2-ditetradec-7-enoyl-sn-glycerol 3-phosphate  (cytosol)
   Genes: MSPYR1_RS11325 and MSPYR1_RS24735 and MSPYR1_RS12855 and MSPYR1_RS17735 and MSPYR1_RS09795 and MSPYR1_RS24740

86. CDP-diacylglycerol synthetase (n-C14:1), EC 2.7.7.41
   CTP + 1,2-ditetradec-7-enoyl-sn-glycerol 3-phosphate <=> PPi + H+ + CDP-1,2-ditetradec-7-enoylglycerol  (cytosol)
   Genes: MSPYR1_RS17060

87. Phosphatidylserine syntase (n-C14:1), EC 2.7.8.8
   L-Serine + CDP-1,2-ditetradec-7-enoylglycerol => CMP + 2 H+ + phosphatidylserine ditetradec-7-enoyl  (cytosol)
   Genes: MSPYR1_RS03050

88. Phosphatidylserine decarboxylase (n-C14:1), EC 4.1.1.65
   2 H+ + phosphatidylserine ditetradec-7-enoyl <=> CO2 + phosphatidylethanolamine ditetradec-7-enoyl  (cytosol)
   Genes: MSPYR1_RS03055

89. 1-octadecanoyl-sn-glycerol 3-phosphate O-acyltransferase (n-C18:0), EC 2.3.1.51
   2 H+ + Octadecanoyl-ACP + 1-octadecanoyl-sn-glycerol 3-phosphate => ACP + 1,2-dioctadecanoyl-sn-glycerol 3-phosphate  (cytosol)
   Genes: MSPYR1_RS11325 and MSPYR1_RS24735 and MSPYR1_RS12855 and MSPYR1_RS09795 and MSPYR1_RS17735 and MSPYR1_RS24740

90. CDP-diacylglycerol synthetase (n-C18:0), EC 2.7.7.41
   CTP + 1,2-dioctadecanoyl-sn-glycerol 3-phosphate <=> PPi + H+ + CDP-1,2-dioctadecanoylglycerol  (cytosol)
   Genes: MSPYR1_RS17060

91. Phosphatidylserine syntase (n-C18:0), EC 2.7.8.8
   L-Serine + CDP-1,2-dioctadecanoylglycerol => CMP + 2 H+ + phosphatidylserine dioctadecanoyl  (cytosol)
   Genes: MSPYR1_RS03050

92. Phosphatidylserine decarboxylase (n-C18:0), EC 4.1.1.65
   2 H+ + phosphatidylserine dioctadecanoyl <=> CO2 + phosphatidylethanolamine dioctadecanoyl  (cytosol)
   Genes: MSPYR1_RS03055

93. diacylglycerol kinase (n-C18:0), EC 2.7.1.107
   ADP + 1,2-dioctadecanoyl-sn-glycerol 3-phosphate => ATP + 1,2-Diacyl-sn-glycerol dioctadecanoyl  (cytosol)

94. sn-Glycero-3-phosphocholine glycerophosphohydrolase, EC 3.1.4.2, 3.1.4.46
   H2O + Glycerophosphocholine => H+ + Glycerol-3-phosphate + Choline  (cytosol)
   Genes: MSPYR1_RS24805
   KEGG R01030

95. Lysophospholipase L2 (2-acylglycerophosphoglycerol, n-C14:1), EC 3.1.1.5
   H2O + 2-Acyl-sn-glycero-3-phosphoglycerol tetradec-7-enoyl => H+ + Glycerophosphoglycerol + tetradecenoate  (cytosol)
   Genes: MSPYR1_RS16725 and MSPYR1_RS21475

96. Lysophospholipase L2 (2-acylglycerophosphoethanolamine, n-C14:1), EC 3.1.1.5
   H2O + 2-Acyl-sn-glycero-3-phosphoethanolamine tetradec-7-enoyl => H+ + Glycerophosphoethanolamine + tetradecenoate  (cytosol)
   Genes: MSPYR1_RS16725 and MSPYR1_RS21475

97. Lysophospholipase L1 (2-acylglycerophosphoethanolamine, n-C18:0) (periplasm), EC 3.1.1.5
   H2O + H+ + L-2-Lysophosphatidylethanolamine => Glycerophosphoethanolamine + ocdca  (cytosol)
   Genes: MSPYR1_RS16725 and MSPYR1_RS21475

98. Lysophospholipase L2 (2-acylglycerophosphotidate, n-C14:1), EC 3.1.1.5
   H2O + 2-tetradec-7-enoyl-sn-glycerol 3-phosphate => 2 H+ + Glycerol-3-phosphate + tetradecenoate  (cytosol)
   Genes: MSPYR1_RS16725 and MSPYR1_RS21475